Riboflavin metabolism in Thermodesulfatator indicus (strain DSM 15286 / JCM 11887 / CIR29812)
Subsystem of Path2Models BMID000000141076, a genome-scale metabolic model of Thermodesulfatator indicus (strain DSM 15286 / JCM 11887 / CIR29812). It holds 11 reactions and 12 genes.
The model assigns no subsystems; reactions are grouped by the KEGG pathway of their KEGG reaction, so a group may be only a fragment of its pathway. Arrows are two-way because the pipeline did not curate directions.

1. ATP:FMN adenylyltransferase (MNXR55426_i), EC 2.7.7.2
   H(+) + ATP + flavin mononucleotide <-> diphosphate(3-) + FAD  (intracellular)
   Genes: Thein_1066 or MetaCyc_GI6G_1095_MONOMER
   KEGG R00161

2. GTP 7,8-8,9-dihydrolase (diphosphate-forming) (MNXR2835_i), EC 3.5.4.25
   3 H2O + GTP <-> 2 H(+) + diphosphate(3-) + formate + 2,5-diamino-4-hydroxy-6-(5-phosphonatoribosylamino)pyrimidine(3-)  (intracellular)
   Genes: Thein_1877 or MetaCyc_GI6G_1926_MONOMER
   KEGG R00425

3. 2,5-Diamino-6-hydroxy-4-(5-phosphoribosylamino)-pyrimidine 2-aminohydrolase (MNXR1583_i), EC 3.5.4.26
   H(+) + H2O + 2,5-diamino-4-hydroxy-6-(5-phosphonatoribosylamino)pyrimidine(3-) <-> NH4(+) + 5-amino-6-(5-phospho-D-ribosylamino)uracil  (intracellular)
   Genes: Thein_0577 or MetaCyc_GI6G_590_MONOMER
   KEGG R03459

4. 5-amino-6-(5-phosphoribitylamino)uracil:NADP+ 1'-oxidoreductase (MNXR745_i), EC 1.1.1.193
   H(+) + 5-amino-6-(5-phospho-D-ribosylamino)uracil + NADPH <-> 5-amino-6-(5-phospho-D-ribitylamino)uracil + NADP(+)  (intracellular)
   Genes: Thein_0577 or MetaCyc_GI6G_590_MONOMER
   KEGG R03458

5. R07280 (MNXR4352_i), EC 3.1.3.-
   5-amino-6-(D-ribitylamino)uracil + phosphate <-> 5-amino-6-(5-phospho-D-ribitylamino)uracil + H2O  (intracellular)
   KEGG R07280

6. FMNH2:NADP+ oxidoreductase (MNXR55424_i), EC 1.5.1.-, 1.5.1.29, 1.5.1.38, 1.5.1.39
   2 H(+) + flavin mononucleotide + NADPH <-> FMNH2 + NADP(+)  (intracellular)
   Genes: MetaCyc_GI6G_1196_MONOMER or MetaCyc_GI6G_1686_MONOMER
   KEGG R05706

7. D-ribulose 5-phosphate formate-lyase (L-3,4-dihydroxybutan-2-one 4-phosphate-forming) (MNXR55201_i), EC 4.1.99.12
   H(+) + 1-deoxy-L-glycero-tetrulose 4-phosphate + formate <-> D-ribulose 5-phosphate(2-)  (intracellular)
   Genes: Thein_1877 or MetaCyc_GI6G_1926_MONOMER
   KEGG R07281

8. ATP:riboflavin 5'-phosphotransferase (MNXR55877_i), EC 2.7.1.26
   H(+) + flavin mononucleotide + ADP <-> riboflavin + ATP  (intracellular)
   Genes: Thein_1066 or MetaCyc_GI6G_1095_MONOMER
   KEGG R00549

9. 6,7-Dimethyl-8-(1-D-ribityl)lumazine:6,7-dimethyl-8-(1-D-ribityl)lumazine 2,3-butanediyltransferase (MNXR4584_i), EC 2.5.1.9
   H(+) + riboflavin + 5-amino-6-(D-ribitylamino)uracil <-> H(+) + 2 6,7-dimethyl-8-(1-D-ribityl)lumazine  (intracellular)
   Genes: Thein_0397 or MetaCyc_GI6G_405_MONOMER
   KEGG R00066

10. 5-amino-6-(D-ribitylamino)uracil butanedionetransferase (MNXR55878_i), EC 2.5.1.78, 2.5.1.9
   H(+) + 6,7-dimethyl-8-(1-D-ribityl)lumazine + 2 H2O + phosphate <-> H(+) + 1-deoxy-L-glycero-tetrulose 4-phosphate + 5-amino-6-(D-ribitylamino)uracil  (intracellular)
   Genes: Thein_1878 or MetaCyc_GI6G_1927_MONOMER
   KEGG R04457

11. CTP:riboflavin 5'-phosphotransferase (MNXR57281_i), EC 2.7.1.161
   H(+) + CDP + flavin mononucleotide <-> riboflavin + CTP(3-)  (intracellular)
   Genes: Thein_1066
   KEGG R08574